EMBL GEMs Pseudomonas fluorescens F113: Glyoxylate and dicarboxylate metabolism
Organism: Pseudomonas fluorescens F113
3 reactions and 7 genes.
The model file names no subsystems; reactions are grouped by the subsystem or pathway that their identifiers have in BiGG, VMH, KEGG or MetaCyc, so a group may be only a fragment of its pathway.

reaction | equation | compartment | EC | gene rule | PMID
GLYCTO1: Glycolate oxidase | Glycolate + O2 => Glyoxylate + Hydrogen peroxide | cytosol | 1.1.3.15 | WP_014337517.1 and WP_014337518.1 and WP_014337519.1 | -
GLXO1: Glyoxylate oxidase | Glyoxylate + H2O + Nicotinamide adenine dinucleotide => 2 H+ + Nicotinamide adenine dinucleotide - reduced + Oxalate | cytosol | - | WP_014336839.1 or WP_014337617.1 or WP_014337972.1 | -
GLYO1: Glycine oxidase | Glycine + H2O + O2 => Glyoxylate + Hydrogen peroxide + Ammonium | cytosol | 1.4.3.19, 1.4.3.3 | WP_014340269.1 | -

Genes: WP_014336839.1, WP_014337617.1, WP_014337972.1, WP_014337517.1, WP_014337518.1, WP_014337519.1, WP_014340269.1